# DNA replication - Sphingobacterium sp. B29
KEGG pathway sphn03030
Organism: Sphingobacterium sp. B29 (Prokaryotes > Bacteria > Bacteroidota > Sphingobacterium)
The steps and any description are KEGG's general ones. This genome's genes are matched to them by orthology.
Class: Genetic Information Processing > Replication and repair

A complex network of interacting proteins and enzymes is required for DNA replication. Generally, DNA replication follows a multistep enzymatic pathway. At the DNA replication fork, a DNA helicase (DnaB or MCM complex) precedes the DNA synthetic machinery and unwinds the duplex parental DNA in cooperation with the SSB or RPA. On the leading strand, replication occurs continuously in a 5 to 3 direction, whereas on the lagging strand, DNA replication occurs discontinuously by synthesis and joining of short Okazaki fragments. In prokaryotes, the leading strand replication apparatus consists of a DNA polymerase (pol III core), a sliding clamp (beta), and a clamp loader (gamma delta complex). The DNA primase (DnaG) is needed to form RNA primers. Normally, during replication of the lagging-strand DNA template, an RNA primer is removed either by an RNase H or by the 5 to 3 exonuclease activity of DNA pol I, and the DNA ligase joins the Okazaki fragments. In eukaryotes, three DNA polymerases (alpha, delta, and epsilon) have been identified. DNA primase forms a permanent complex with DNA polymerase alpha. PCNA and RFC function as a clamp and a clamp loader. FEN 1 and RNase H1 remove the RNA from the Okazaki fragments and DNA ligase I joins the DNA.

Genes:
BV902_23415: DNA ligase (NAD(+)) LigA [K01972; EC 6.5.1.2]
BV902_19200: replicative DNA helicase [K02314; EC 5.6.2.3]
BV902_26930: DNA primase [K02316; EC 2.7.7.101]
BV902_12650: DNA polymerase III subunit alpha [K02337; EC 2.7.7.7]
BV902_23450: DNA polymerase III subunit alpha [K02337; EC 2.7.7.7]
BV902_01315: DNA polymerase III subunit beta [K02338; EC 2.7.7.7]
BV902_18860: DNA polymerase III subunit delta [K02340; EC 2.7.7.7]
BV902_01310: hypothetical protein [K02341; EC 2.7.7.7]
BV902_02150: DNA polymerase III subunit epsilon [K02342; EC 2.7.7.7]
BV902_14070: DNA polymerase III subunit epsilon [K02342; EC 2.7.7.7]
BV902_15375: DNA polymerase III subunit epsilon [K02342; EC 2.7.7.7]
BV902_25845: hypothetical protein [K02342; EC 2.7.7.7]
BV902_09170: DNA polymerase III subunit gamma/tau [K02343; EC 2.7.7.7]
BV902_14100: ribonuclease HI [K03469; EC 3.1.26.4]
BV902_00600: ribonuclease HII [K03470; EC 3.1.26.4]
